Glycerophospholipid metabolism in Haemophilus influenzae R2846
Subsystem of 262727.7 (emmamglass/PATHGENN), a genome-scale metabolic model of Haemophilus influenzae R2846. It holds 10 reactions and 15 genes.
The model file names no subsystems; reactions are grouped by the subsystem or pathway that their identifiers have in BiGG, VMH, KEGG or MetaCyc, so a group may be only a fragment of its pathway.
The model names genes by KEGG entries, such as hie:R2846_1648. These are probably homologs, not this organism's own genes.

1. Glycerophosphodiester phosphodiesterase (Glycerophosphoethanolamine), EC 3.1.4.2, 3.1.4.46
   Glycerophosphoethanolamine + H2O → Glycerol-3-phosphate + Aminoethanol + H+  (cytosol)
   Genes: hie:R2846_1648 or hil:HICON_08010

2. RXN-6841, EC 1.1.5.3, 1.1.99.5
   FAD + Glycerol-3-phosphate ⇌ FADH2 + Glycerone-phosphate  (cytosol)
   Genes: hin:HI0683 or hie:R2846_1653 or hip:CGSHiEE_08765 or hie:R2846_1652

3. 1.1.1.8-RXN, EC 1.1.1.94
   NAD + Glycerol-3-phosphate ⇌ NADH + H+ + Glycerone-phosphate  (cytosol)
   Genes: hif:HIBPF_16050

4. Glycerol-3-Phosphate Dehydrogenase (Nad(P)+)-(Nadp), EC 1.1.1.94
   NADP + Glycerol-3-phosphate ⇌ NADPH + H+ + Glycerone-phosphate  (cytosol)
   Genes: hif:HIBPF_16050

5. CDPdiacylglycerol:sn-glycerol-3-phosphate 3-phosphatidyltransferase, EC 2.7.8.5
   CDP-diacylglycerol + Glycerol-3-phosphate ⇌ CMP + H+ + Phosphatidylglycerophosphate  (cytosol)
   Genes: hic:NTHIC486_00907

6. Phosphatidylglycerophosphate phosphohydrolase, EC 3.1.3.27
   Phosphatidylglycerophosphate + H2O ⇌ Phosphatidylglycerol + Phosphate  (cytosol)
   Genes: hip:CGSHiEE_05145 or hie:R2846_0428

7. cardiolipin synthase, EC 2.7.8.-
   2 Phosphatidylglycerol ⇌ Cardiolipin + Glycerol  (cytosol)
   Genes: xph:XppCFBP6546_13635

8. Sn-Glycero-3-Phosphocholine Glycerophosphohydrolase, EC 3.1.4.2, 3.1.4.46
   Glycerophosphocholine + H2O → Choline + H+ + Glycerol-3-phosphate  (cytosol)
   Genes: hie:R2846_1648 or hil:HICON_08010

9. Phsophatidyl-L-serine carboxy-lyase, EC 4.1.1.65
   ps_BS + H+ ⇌ Phosphatidylethanolamine + CO2  (cytosol)
   Genes: hie:R2846_0477 or lst:LSS_02669 or lwl:FHG68_12300

10. CTP:phosphatidate cytidyltransferase, EC 2.7.7.41
   CTP + 1,2-diacyl-sn-glycerol 3-phosphate ⇌ PPi + CDP-diacylglycerol  (cytosol)
   Genes: hip:CGSHiEE_07420

Genes: hip:CGSHiEE_05145, hie:R2846_0428, hie:R2846_1648, hil:HICON_08010, hin:HI0683, hie:R2846_1653, hip:CGSHiEE_08765, hie:R2846_1652, hic:NTHIC486_00907, hif:HIBPF_16050, hie:R2846_0477, lst:LSS_02669, lwl:FHG68_12300, hip:CGSHiEE_07420, xph:XppCFBP6546_13635